Tyrosine metabolism in Klebsiella pneumoniae VAKPC297
Subsystem of AGORA2 Klebsiella pneumoniae VAKPC297, a genome-scale metabolic model of Klebsiella pneumoniae VAKPC297, version 2.01. It holds 22 reactions and 58 genes.
Reactions are grouped by the subsystem they have in other AGORA2 strains.

1. 3, 4-Dihydroxyphenylethyleneglycol:NAD+ Oxidoreductase, EC 1.1.1.1
   3,4-Dihydroxymandelaldehyde + H+ + NADH <-> 3,4-Dihydroxyphenylethyleneglycol + NAD+  (cytoplasm)
   Genes: WP_020314595.1 or HK45_RS23805 or WP_004151427.1 or HK45_RS22025 or WP_004151164.1 or WP_002904422.1 or WP_002901714.1 or WP_002886990.1 or HK45_RS07760 or HK45_RS10125 or WP_004151585.1 or WP_002901258.1 or HK45_RS0127465 or HK45_RS03680 or HK45_RS05535

2. 3-Hydroxyphenylacetate,NADH:oxygen oxidoreductase (3-hydroxylating), EC 1.14.13.3
   3-Hydroxyphenylacetate + H+ + NADH + O2 -> (3,4-dihydroxyphenyl)acetate + H2O + NAD+  (cytoplasm)
   Genes: HK45_RS25705 or WP_002887467.1

3. 3,4-dihydroxyphenylacetate 2,3-dioxygenase, EC 1.13.11.15
   (3,4-dihydroxyphenyl)acetate + O2 -> 5-Carboxymethyl-2-hydroxymuconate semialdehyde + H+  (cytoplasm)
   Genes: WP_002887492.1 or HK45_RS25735 or WP_002887492.1 or HK45_RS25735

4. 4 carboxy 2 hydroxymuconate 6 semialdehyde dehydrogenase, EC 1.1.1.312
   5-Carboxymethyl-2-hydroxymuconate semialdehyde + H2O + NAD+ -> 5-Carboxymethyl-2-hydroxymuconate + 2 H+ + NADH  (cytoplasm)
   Genes: HK45_RS25740 or WP_002887494.1

5. 5 carboxymethyl 2 hydroxymuconate delta isomerase, EC 5.3.3.10
   5-Carboxymethyl-2-hydroxymuconate <-> 5-Carboxy-2-oxohept-3-enedioate  (cytoplasm)
   Genes: HK45_RS25730

6. 5 carboxy 2 oxohept 3 enedioate decarboxylation, EC 4.1.1.68
   5-Carboxy-2-oxohept-3-enedioate + H+ -> 2-Hydroxyhepta-2-4-dienedioate + CO2  (cytoplasm)
   Genes: HK45_RS25745 or HK45_RS25750

7. 2-hydroxyhepta-2,4-diene-1,7-dioate isomerase, EC 4.1.1.68
   2-Hydroxyhepta-2-4-dienedioate <-> 2-Oxohept-3-ene-1,7-dioate  (cytoplasm)
   Genes: WP_002887500.1 or HK45_RS25745 or HK45_RS25750 or WP_002887498.1

8. 2-oxo-hept-3-ene-1,7-dioate hydratase, EC 4.2.1.-
   2-Oxohept-3-ene-1,7-dioate + H2O -> 2,4-Dihydroxyhept-2-enedioate  (cytoplasm)
   Genes: WP_002887487.1 or HK45_RS25725

9. 2,4-dihydroxyhept-2-ene-1,7-dioic acid aldolase, EC 4.1.2.52
   2,4-Dihydroxyhept-2-enedioate -> Pyruvate + Succinic semialdehyde  (cytoplasm)
   Genes: HK45_RS25720

10. Dopachrome Tautomerase, EC 5.3.3.12
   L-dopachromate <-> 5,6-dihydroxyindole-2-carboxylate  (cytoplasm)
   Genes: HK45_RS14025

11. Arogenate dehydrogenase (NAD+), EC 1.3.1.43
   L-Arogenate + NAD+ <-> CO2 + NADH + L-tyrosine  (cytoplasm)
   Genes: 1284831.3.2673_10_23.peg

12. 2-iminoacetate synthase
   S-Adenosyl-L-methionine + NADPH + L-tyrosine <-> 5-Deoxyadenosine + H+ + Iminoglycine + L-methionine + NADP+ + p-Cresol  (cytoplasm)
   Genes: 1284831.3.3087.peg

13. Tyrosine Transaminase, EC 2.6.1.1, 2.6.1.5, 2.6.1.57, 2.6.1.9
   2-Oxoglutarate + L-tyrosine <-> 3-(4-hydroxyphenyl)pyruvate + L-glutamate  (cytoplasm)
   Genes: 1284831.3.2214_21.peg or 1284831.3.2554_20.peg or 1284831.3.301_21.peg or 1284831.3.3210_21.peg or 1284831.3.3228_21.peg or 1284831.3.4443_16.peg or 1284831.3.4991_16.peg or 1284831.3.4995_21.peg or 1284831.3.5141_21.peg or 1284831.3.552_21.peg or 1284831.3.810_21.peg or 1284831.3.811_21.peg

14. 4-Hydroxyphenylpyruvate:Oxygen Oxidoreductase, EC 1.13.11.27
   3-(4-hydroxyphenyl)pyruvate + O2 -> CO2 + homogentisate  (cytoplasm)
   Genes: WP_004151843.1 or HK45_RS24875 or WP_004151843.1 or HK45_RS24875

15. 4-Hydroxyphenylpyruvate:oxygen oxidoreductase (decarboxylating)
   2 3-(4-hydroxyphenyl)pyruvate + O2 -> 2 4-hydroxyphenylacetate + 2 CO2  (cytoplasm)
   Genes: WP_002896406.1

16. 4-hydroxyphenylacetate,nadh[c]:oxygen oxidoreductase (3-hydroxylating), EC 1.14.13.3
   4-hydroxyphenylacetate + H+ + NADH + O2 -> (3,4-dihydroxyphenyl)acetate + H2O + NAD+  (cytoplasm)
   Genes: WP_002887467.1 or HK45_RS25705

17. 3-Maleylpyruvate cis-trans-isomerase
   Maleylpyruvate <-> 3-Fumarylpyruvate  (cytoplasm)
   Genes: WP_002891856.1 or WP_002920140.1

18. prephenate dehydrogenase, EC 1.3.1.12
   NAD+ + Prephenate -> 3-(4-hydroxyphenyl)pyruvate + CO2 + NADH  (cytoplasm)
   Genes: 1284831.3.2673_10_23.peg

19. PrephenateNADP+ oxidoreductase(decarboxylating), EC 1.3.1.13
   NADP+ + Prephenate -> 3-(4-hydroxyphenyl)pyruvate + CO2 + NADPH  (cytoplasm)
   Genes: HK45_RS13925

20. ATP:[protein]-L-tyrosine O-phosphotransferase (receptor-type)
   ATP + H+ + Protein tyrosine <-> Protein Tyrosine Phosphate + ADP  (cytoplasm)
   Genes: WP_002888340.1 or WP_004150925.1 or WP_004152838.1 or WP_002906026.1 or WP_004141189.1 or WP_002917727.1

21. Catechol O-Methyltransferase, EC 2.1.1.6
   S-Adenosyl-L-methionine + Tyramine -> N-methyltyraminium + S-Adenosyl-L-homocysteine + H+  (cytoplasm)
   Genes: HK45_RS19610

22. Tyramine:Oxygen Oxidoreductase (Deaminating) (Flavin-Containing) (Cytosol), EC 1.4.3.21, 1.4.3.4, 1.4.9.2, 1.4.99.4
   H2O + O2 + Tyramine -> (4-hydroxyphenyl)acetaldehyde + Hydrogen peroxide + Ammonium  (cytoplasm)
   Genes: HK45_RS02615

Genes: 1284831.3.3087.peg, WP_020314595.1, HK45_RS23805, WP_004151427.1, HK45_RS22025, WP_004151164.1, WP_002904422.1, WP_002901714.1, WP_002886990.1, HK45_RS07760, HK45_RS10125, WP_004151585.1, WP_002901258.1, HK45_RS0127465, HK45_RS03680, HK45_RS05535, WP_004151843.1, HK45_RS24875, WP_002896406.1, HK45_RS25705, WP_002887467.1, HK45_RS25740, WP_002887494.1, HK45_RS25745, HK45_RS25750, HK45_RS25730, HK45_RS14025, HK45_RS25720, WP_002887492.1, HK45_RS25735, WP_002887500.1, WP_002887498.1, 1284831.3.2673_10_23.peg, WP_002891856.1, WP_002920140.1, WP_002887487.1, HK45_RS25725, HK45_RS13925, WP_002888340.1, WP_004150925.1, WP_004152838.1, WP_002906026.1, WP_004141189.1, WP_002917727.1, HK45_RS19610, HK45_RS02615, 1284831.3.2214_21.peg, 1284831.3.2554_20.peg, 1284831.3.301_21.peg, 1284831.3.3210_21.peg, 1284831.3.3228_21.peg, 1284831.3.4443_16.peg, 1284831.3.4991_16.peg, 1284831.3.4995_21.peg, 1284831.3.5141_21.peg, 1284831.3.552_21.peg, 1284831.3.810_21.peg, 1284831.3.811_21.peg